Valine, leucine and isoleucine biosynthesis in an organism or community that the file does not name
Subsystem of Model Exported from COBRA Toolbox (emilpaulitz/PCM), a genome-scale metabolic model of an organism or community that the file does not name. It holds 20 reactions and 15 genes.

- L-Threonine -> Ammonia + 2-Oxobutanoate in the chloroplast. L-threonine ammonia-lyase (2-oxobutanoate-forming) (EC 4.3.1.19), encoded by ATJea_3G18870.
- Pyruvate + 2 H+, proton + 2-Oxobutanoate -> CO2, carbon dioxide + (S)-2-Aceto-2-hydroxybutanoate in the chloroplast. pyruvate:2-oxobutanoate acetaldehydetransferase (decarboxylating) (EC 2.2.1.6), encoded by ATJea_3G44230.
- (S)-2-Aceto-2-hydroxybutanoate <-> (R)-3-Hydroxy-3-methyl-2-oxopentanoate in the chloroplast. (S)-2-Aceto-2-hydroxybutanoate:NADP+ oxidoreductase (isomerizing) (EC 1.1.1.86), encoded by ATJea_3G53840.
- Nicotinamide adenine dinucleotide phosphate + (R)-2,3-Dihydroxy-3-methylpentanoate <-> Nicotinamide adenine dinucleotide phosphate - reduced + H+, proton + (R)-3-Hydroxy-3-methyl-2-oxopentanoate in the chloroplast. (R)-2,3-Dihydroxy-3-methylpentanoate:NADP+ oxidoreductase (isomerizing) (EC 1.1.1.86), encoded by ATJea_3G53840.
- alpha-Ketoglutarate, 2-Oxoglutarate + H+, proton + L-Isoleucine <-> Glutamate + (S)-3-Methyl-2-oxopentanoic acid in the chloroplast. L-Isoleucine:2-oxoglutarate aminotransferase (EC 2.6.1.42), encoded by ATJea_3G45270.
- alpha-Ketoglutarate, 2-Oxoglutarate + L-Leucine <-> Glutamate + 4-Methyl-2-oxopentanoate in the chloroplast. L-Leucine:2-oxoglutarate aminotransferase (EC 2.6.1.42), encoded by ATJea_3G45270.
- alpha-Ketoglutarate, 2-Oxoglutarate + L-Valine <-> Glutamate + 3-Methyl-2-oxobutanoate in the chloroplast. L-Valine:2-oxoglutarate aminotransferase (EC 2.6.1.42), encoded by ATJea_3G45270.
- H2O, water + [FA0705] CoA 2:0 [Acetyl coenzyme A] + 3-Methyl-2-oxobutanoate -> Coenzyme A + H+, proton + alpha-Isopropylmalate in the chloroplast. acetyl-CoA:3-methyl-2-oxobutanoate C-acetyltransferase (thioester-hydrolysing, carboxymethyl-forming); (EC 2.3.3.13), encoded by ATJea_1G27170 or ATJea_1G66380 or ATJea_5G29820 or ATJea_5G29830.
- 2 H+, proton + alpha-Isopropylmalate <-> H2O, water + 2-Isopropylmaleate in the chloroplast. 2-Isopropylmalate hydro-lyase (EC 4.2.1.33), encoded by ATJea_2G42130 and ATJea_4G20270.
- 2 H+, proton + (2R,3S)-3-Isopropylmalate <-> H2O, water + 2-Isopropylmaleate in the chloroplast. 3-Isopropylmalate hydro-lyase (EC 4.2.1.33), encoded by ATJea_2G42130 and ATJea_4G20270.
- (R)-2,3-dihydroxy-3-methylbutanoate <-> H2O, water + 3-Methyl-2-oxobutanoate in the chloroplast. (R)-2,3-Dihydroxy-3-methylbutanoate hydro-lyase (EC 4.2.1.9), encoded by ATJea_3G33110.
- H2O, water + 2-Methylmaleate -> D-erythro-3-Methylmalate in the chloroplast. 2-methylmaleate hydratase; (EC 4.2.1.35), no gene assigned. Evidence and GPR from Uniprot or BRENDA
- Nicotinamide adenine dinucleotide - reduced + CO2, carbon dioxide + 2 H+, proton + 2-Oxobutanoate <-> Nicotinamide adenine dinucleotide + D-erythro-3-Methylmalate in the chloroplast. (2R,3S)-3-methylmalate:NAD+ oxidoreductase (EC 1.1.1.85), encoded by At1g31180 or At1g80560 or At5g14200.
- H2O, water + Pyruvate + [FA0705] CoA 2:0 [Acetyl coenzyme A] + H+, proton -> Coenzyme A + (R)-2-Methylmalate in the chloroplast. rxn05109 (EC 2.3.3.21), no gene assigned. Evidence and GPR from Uniprot or BRENDA
- (R)-2-Methylmalate -> H2O, water + 2-Methylmaleate in the chloroplast. (R)-2-methylmalate hydro-lyase (2-methylmaleate-forming) (EC 4.2.1.35), no gene assigned. Evidence and GPR from Uniprot or BRENDA
- Nicotinamide adenine dinucleotide + H+, proton + (2R,3S)-3-Isopropylmalate -> Nicotinamide adenine dinucleotide - reduced + (2S)-2-Isopropyl-3-oxosuccinate in the chloroplast. (2R,3S)-3-isopropylmalate:NAD+ oxidoreductase (EC 1.1.1.85), encoded by ATJea_1G72680.
- (2S)-2-Isopropyl-3-oxosuccinate -> CO2, carbon dioxide + H+, proton + 4-Methyl-2-oxopentanoate in the chloroplast. 2-Oxo-4-methyl-3-carboxypentanoate decarboxylation (EC 1.1.1.85), encoded by ATJea_1G72680.
- Nicotinamide adenine dinucleotide phosphate + (R)-2,3-dihydroxy-3-methylbutanoate <-> Nicotinamide adenine dinucleotide phosphate - reduced + H+, proton + 3-Hydroxy-3-methyl-2-oxobutanoic acid in the chloroplast. (R)-2,3-Dihydroxy-3-methylbutanoate:NADP+ oxidoreductase (isomerizing) (EC 1.1.1.86), encoded by ATJea_3G53840.
- Pyruvate + ThPP, Thiamine pyrophosphate + H+, proton -> CO2, carbon dioxide + 2-(alpha-Hydroxyethyl)thiamine diphosphate in the chloroplast. AL synthase (EC 2.2.1.6, 1.2.4.1), encoded by ATJea_3G44230.
- (R)-2,3-Dihydroxy-3-methylpentanoate -> H2O, water + (S)-3-Methyl-2-oxopentanoic acid in the chloroplast. (R)-2,3-Dihydroxy-3-methylpentanoate hydro-lyase (EC 4.2.1.9), encoded by ATJea_3G33110.